# Cardiolipin Biosynthesis CL(a-13:0/i-16:0/a-25:0/i-15:0) (SMP0046643, PW047549)

Organism: Homo sapiens
Category: Disease

## Reactions and transport
1. NADH + Dihydroxyacetone phosphate + Hydrogen Ion => NAD + Glycerol 3-phosphate; catalysed by Glycerol-3-phosphate dehydrogenase [NAD(+)], cytoplasmic (GPD1)
2. Anteisotridecanoyl-CoA + Glycerol 3-phosphate => Coenzyme A + LPA(a-13:0/0:0); catalysed by Glycerol-3-phosphate acyltransferase 1, mitochondrial (GPAM)
3. Isohexadecanoyl-CoA + LPA(a-13:0/0:0) => Coenzyme A + PA(a-13:0/i-16:0); catalysed by 1-acyl-sn-glycerol-3-phosphate acyltransferase epsilon (AGPAT5)
4. Cytidine triphosphate + PA(a-13:0/i-16:0) => CDP-DG(a-13:0/i-16:0) + Pyrophosphate; catalysed by Phosphatidate cytidylyltransferase 2 (CDS2); EC 2.7.7.41
5. CDP-DG(a-13:0/i-16:0) + Glycerol 3-phosphate => Cytidine monophosphate + PGP(a-13:0/i-16:0); catalysed by CDP-diacylglycerol--glycerol-3-phosphate 3-phosphatidyltransferase, mitochondrial (PGS1); EC 2.7.8.5
6. Water + PGP(a-13:0/i-16:0) => Phosphate + PG(a-13:0/i-16:0); catalysed by Phosphatidylglycerophosphatase and protein-tyrosine phosphatase 1 (PTPMT1)
7. CDP-DG(a-25:0/i-15:0) + PG(a-13:0/i-16:0) => Cytidine monophosphate + CL(a-13:0/i-16:0/a-25:0/i-15:0); catalysed by Cardiolipin synthase (CRLS1)

## Linked pathways
Glycolysis via Dihydroxyacetone phosphate

## Proteins
Phosphatidate cytidylyltransferase 2 (CDS2, O95674); Cardiolipin synthase (CRLS1, Q9UJA2); CDP-diacylglycerol--glycerol-3-phosphate 3-phosphatidyltransferase, mitochondrial (PGS1, Q32NB8); Glycerol-3-phosphate acyltransferase 1, mitochondrial (GPAM, Q9HCL2); Glycerol-3-phosphate dehydrogenase [NAD(+)], cytoplasmic (GPD1, P21695); Phosphatidylglycerophosphatase and protein-tyrosine phosphatase 1 (PTPMT1, Q8WUK0); 1-acyl-sn-glycerol-3-phosphate acyltransferase epsilon (AGPAT5, Q9NUQ2)

## Metabolites
Anteisotridecanoyl-CoA; CDP-DG(a-13:0/i-16:0); CDP-DG(a-25:0/i-15:0); CL(a-13:0/i-16:0/a-25:0/i-15:0); Coenzyme A; Cytidine monophosphate; Cytidine triphosphate; Dihydroxyacetone phosphate; Glycerol 3-phosphate; Hydrogen Ion; Isohexadecanoyl-CoA; LPA(a-13:0/0:0); NAD; NADH; PA(a-13:0/i-16:0); PG(a-13:0/i-16:0); PGP(a-13:0/i-16:0); Phosphate; Pyrophosphate; Water

## Summary
Cardiolipin (CL) is an important component of the inner mitochondrial membrane where it constitutes about 20% of the total lipid composition. It is essential for the optimal function of numerous enzymes that are involved in mitochondrial energy metabolism. (Wikipedia) Cardiolipin biosynthesis occurs mainly in the mitochondria, but there also exists an alternative synthesis route for CDP-diacylglycerol that takes place in the endoplasmic reticulum. This second route may supplement this pathway. All membrane-localized enzymes are coloured dark green in the image. First, dihydroxyacetone phosphate (or glycerone phosphate) from glycolysis is used by the cytosolic enzyme glycerol-3-phosphate dehydrogenase [NAD(+)] to synthesize sn-glycerol 3-phosphate. Second, the mitochondrial outer membrane enzyme glycerol-3-phosphate acyltransferase esterifies an acyl-group to the sn-1 position of sn-glycerol 3-phosphate to form 1-acyl-sn-glycerol 3-phosphate (lysophosphatidic acid or LPA). Third, the enzyme 1-acyl-sn-glycerol-3-phosphate acyltransferase converts LPA into phosphatidic acid (PA or 1,2-diacyl-sn-glycerol 3-phosphate) by esterifying an acyl-group to the sn-2 position of the glycerol backbone. PA is then transferred to the inner mitochondrial membrane to continue cardiolipin synthesis. Fourth, magnesium-dependent phosphatidate cytidylyltransferase catalyzes the conversion of PA into CDP-diacylglycerol. Fifth, CDP-diacylglycerol--glycerol-3-phosphate 3-phosphatidyltransferase synthesizes phosphatidylglycerophosphate (PGP). Sixth, phosphatidylglycerophosphatase and protein-tyrosine phosphatase dephosphorylates PGP to form phosphatidylglycerol (PG). Last, cardiolipin synthase catalyzes the synthesis of cardiolipin by transferring a phosphatidyl group from a second CDP-diacylglycerol to PG. It requires a divalent metal cation cofactor. Newly synthesized cardiolipins undergo remodeling, a process carried out by the enzyme tafazzin. A mutated tafazzin gene disrupts this post-synthetic remodeling and causes Barth syndrome (BTHS), an X-linked human disease (PMID: 16973164). BTHS patients seem to lack acyl specificity and consequently, many potential cardiolipin species can exist (PMID: 16226238).

## References
PMID 16678169, PMID 21173190, PMID 22409430, PMID 18238778, PMID 16460752, PMID 24549054, PMID 7772607, PMID 14702039, PMID 17974005